Starch and sucrose metabolism in Escherichia coli FRIK2001
Subsystem of AGORA2 Escherichia coli FRIK2001, a genome-scale metabolic model of Escherichia coli FRIK2001, version 2.01. It holds 27 reactions and 28 genes.

reaction | equation | compartment | EC | gene rule | PMID
1,4-beta-D-Glucan glucohydrolase | cellobiose + Water -> 2 D-glucose | cytosol | 3.2.1.21 | WP_000871478.1 | -
beta-glucosidase (methyl-alpha-D-glucoside) | Water + alpha-Methyl-D-glucoside <-> D-glucose + methanol | cytosol | 3.2.1.21 | WP_000871478.1 | -
beta-glucosidase | Water + beta-Methylglucoside <-> D-glucose + methanol | cytosol | 3.2.1.21 | WP_000871478.1 | -
Maltose phosphorylase | Maltose + hydrogenphosphate <-> beta D-Glucose 1-phosphate + D-glucose | cytosol | 2.4.1.8 | BD69_RS12765 and BD69_RS12765 | -
alpha,alpha-Trehalose:orthophosphate beta-D-glucosyltransferase | hydrogenphosphate + Trehalose <-> beta D-Glucose 1-phosphate + D-glucose | cytosol | 2.4.1.64 | BD69_RS12765 and BD69_RS12765 | -
Sucrose:sucrose 1F-beta-D-fructosyltransferase | 2 Sucrose <-> 1F-beta-D-Fructosylsucrose + D-glucose | cytosol | - | WP_001301736.1 or BD69_RS08140 | -
beta-glucoside kinase, cellobiose kinase | ATP + cellobiose -> 6-Phospho-beta-D-glucosyl-(1,4)-D-glucose + ADP + proton | cytosol | - | WP_001116570.1 or BD69_RS10190 | -
glycogen synthase (ADPGlc) | ADP alpha-D-glucoside(2-) -> ADP + Glycogen + proton | cytosol | 2.4.1.21 | BD69_RS24785 | -
glycogen phosphorylase | Glycogen + hydrogenphosphate -> D-Glucose 1-phosphate | cytosol | - | BD69_RS24710 or (BD69_RS24780 or WP_000081903.1 or WP_000993447.1) | -
3 phospho D glyceroyl phosphate alpha D glucose 1 phosphate 6 phosphotransferase | 3-Phospho-D-glyceroyl phosphate + D-Glucose 1-phosphate -> 3-Phospho-D-glycerate + Alpha-D-Glucose 1,6-bisphosphate | cytosol | - | BD69_RS27795 | -
D Glucose 1 phosphate D glucose 1 phosphate 6 phosphotransferase irreversible | 2 D-Glucose 1-phosphate + proton -> Alpha-D-Glucose 1,6-bisphosphate + D-glucose | cytosol | - | WP_001301733.1 | -
Maltodextrin phosphorylase (maltopentaose) | maltopentaose + hydrogenphosphate <-> D-Glucose 1-phosphate + Maltotetraose | cytosol | 2.4.1.1 | BD69_RS24710 | -
Maltodextrin phosphorylase (maltohexaose) | Maltohexaose + hydrogenphosphate <-> D-Glucose 1-phosphate + maltopentaose | cytosol | 2.4.1.1 | BD69_RS24710 | -
Maltodextrin phosphorylase (maltoheptaose) | maltoheptaose + hydrogenphosphate <-> D-Glucose 1-phosphate + Maltohexaose | cytosol | 2.4.1.1 | BD69_RS24710 | -
Amylomaltase (maltohexaose) | Maltose + Maltohexaose -> D-glucose + maltoheptaose | cytosol | 2.4.1.25 | BD69_RS24705 | -
Amylomaltase (maltopentaose) | Maltose + maltopentaose -> D-glucose + Maltohexaose | cytosol | 2.4.1.25 | BD69_RS24705 | -
Amylomaltase (maltotetraose) | Maltose + Maltotetraose -> D-glucose + maltopentaose | cytosol | 2.4.1.25 | BD69_RS24705 | -
maltose-6-phosphate hydrolase | Water + Maltose 6-phosphate -> D-Glucose 6-phosphate + D-glucose | cytosol | 3.2.1.122 | BD69_RS26580 | -
alpha,alpha-trehalose-phosphate synthase (UDP-forming) | D-Glucose 6-phosphate + UDPglucose -> proton + alpha,alpha-Trehalose 6-phosphate + UDP | cytosol | 2.4.1.15 | BD69_RS15940 | -
trehalose-6-phosphate hydrolase | Water + alpha,alpha-Trehalose 6-phosphate -> D-Glucose 6-phosphate + D-glucose | cytosol | 3.2.1.93 | BD69_RS01530 | -
trehalose-phosphatase | Water + alpha,alpha-Trehalose 6-phosphate -> hydrogenphosphate + Trehalose | cytosol | 3.1.3.12 | BD69_RS15945 | -
maltose trehalose isomerase | Trehalose <-> Maltose | cytosol | 5.4.99.16 | WP_000064252.1 or BD69_RS22260 | -
Amylomaltase (maltotriose) | Maltose + maltotriose -> D-glucose + Maltotetraose | cytosol | 2.4.1.25 | BD69_RS24705 | -
Alpha-Glucosidase | Water + Maltose -> 2 D-glucose | cytosol | 3.2.1.20 | (WP_000380862.1 or WP_000695517.1) or BD69_RS04895 | -
maltose O-acetyltransferase | Acetyl-CoA + Maltose <-> Acetyl-maltose + Coenzyme A | cytosol | 2.3.1.79 | WP_000102553.1 or BD69_RS05200 | -
Alpha, Alpha-Trehalase | Water + Trehalose -> 2 D-glucose | cytosol | 3.2.1.28 | WP_000934216.1 or BD69_RS25425 | -
UDPglucose Pyrophosphohydrolase | Water + UDPglucose -> D-Glucose 1-phosphate + 2 proton + UMP | cytosol | 3.6.1.45, 3.6.1.8, 3.6.1.9 | BD69_RS05305 | -

Genes: BD69_RS24705, WP_000871478.1, WP_001116570.1, BD69_RS10190, BD69_RS27795, WP_001301733.1, BD69_RS24710, BD69_RS24780, WP_000081903.1, WP_000993447.1, BD69_RS24785, WP_000380862.1, WP_000695517.1, BD69_RS04895, BD69_RS26580, WP_000102553.1, BD69_RS05200, BD69_RS12765, WP_000064252.1, BD69_RS22260, WP_001301736.1, BD69_RS08140, BD69_RS01530, BD69_RS15945, BD69_RS15940, WP_000934216.1, BD69_RS25425, BD69_RS05305